Ubiquinone and other terpenoid-quinone biosynthesis in Prevotella amnii CRIS 21A-A
Subsystem of 679191.3 (emmamglass/ProbioticsAndWomensHealth), a genome-scale metabolic model of Prevotella amnii CRIS 21A-A. It holds 18 reactions and 14 genes.
The model file names no subsystems; reactions are grouped by the subsystem or pathway that their identifiers have in BiGG, VMH, KEGG or MetaCyc, so a group may be only a fragment of its pathway.
The model names genes by KEGG entries, such as pfus:ADJ77_09185. These are probably homologs, not this organism's own genes.

1. Tyrosine Transaminase, EC 2.6.1.1, 2.6.1.5, 2.6.1.57
   L-Tyrosine + 2-Oxoglutarate <-> p-hydroxyphenylpyruvate + L-Glutamate  (cytosol)
   Genes: pfus:ADJ77_09185 or mdv:C5Q96_00430 or pdt:Prede_0674 or pmz:HMPREF0659_A5403

2. Menf, EC 5.4.4.2, 5.4.99.6
   Chorismate <-> Isochorismate  (cytosol)
   Genes: pit:PIN17_A1106

3. Sephchc Synthase, EC 2.2.1.9
   2-Oxoglutarate + H+ + Isochorismate -> 2-Succinyl-5-enolpyruvyl-6-hydroxy-3-cyclohexene-1-carboxylate + CO2  (cytosol)
   Genes: pje:CRM71_05895

4. R05614, EC 2.1.1.64
   2-Octaprenyl-3-methyl-5-hydroxy-6-methoxy-1,4-benzoquinone + S-Adenosyl-L-methionine <-> Ubiquinone-8 + S-Adenosyl-homocysteine + 3 H+  (cytosol)
   Genes: bsa:Bacsa_2126

5. S-Adenosyl-L-Methionine:3-(All-Trans-Octaprenyl)Benzene-1,2-Diol 2-O-Methyltransferase, EC 2.1.1.222
   2-Octaprenyl-6-hydroxyphenol + S-Adenosyl-L-methionine <-> 2-Octaprenyl-6-methoxyphenol + S-Adenosyl-homocysteine + H+  (cytosol)
   Genes: bsa:Bacsa_2126

6. S-Adenosyl-L-Methionine:3-Polyprenylcatechol 1-O-Methyltransferase;, EC 2.1.1.-, 2.1.1.222
   3-Polyprenylcatechol + S-Adenosyl-L-methionine <-> 2-Polyprenyl-6-methoxyphenol + S-Adenosyl-homocysteine + H+  (cytosol)
   Genes: bsa:Bacsa_2126

7. R08781, EC 2.1.1.114, 2.1.1.64
   2-Polyprenyl-3-methyl-5-hydroxy-6-methoxy-1,4-benzoquinone + S-Adenosyl-L-methionine <-> Q + S-Adenosyl-homocysteine  (cytosol)
   Genes: bsa:Bacsa_2126

8. R08774, EC 2.1.1.201
   2-Polyprenyl-6-methoxy-1,4-benzoquinone + S-Adenosyl-L-methionine <-> 2-Polyprenyl-3-methyl-6-methoxy-1,4-benzoquinone + S-Adenosyl-homocysteine + H+  (cytosol)
   Genes: pje:CRM71_10895

9. S-Adenosyl-L-Methione:Demethylmenaquinone Methyltransferase, EC 2.1.1.163
   S-Adenosyl-L-methionine + 2dmmq7 <-> mql7 + S-Adenosyl-homocysteine + H+  (cytosol)
   Genes: pje:CRM71_10895

10. S-adenosyl-L-methione:demethylmenaquinol methyltransferase, EC 2.1.1.163
   Demethylmenaquinol + S-Adenosyl-L-methionine <-> Menaquinol + S-Adenosyl-homocysteine + H+  (cytosol)
   Genes: pje:CRM71_10895

11. 4-Hydroxybenzoyl-CoA hydrolase, EC 3.1.2.23
   4-Hydroxybenzoyl-CoA + H2O -> 4-Hydroxybenzoate + CoA + H+  (cytosol)
   Genes: mlq:ASQ50_20260

12. rxn03397_c, EC 2.1.1.201
   2-Octaprenyl-6-methoxy-1,4-benzoquinone + S-Adenosyl-L-methionine -> 2-Octaprenyl-3-methyl-6-methoxy-1,4-benzoquinone + S-Adenosyl-homocysteine + H+  (cytosol)
   Genes: pje:CRM71_10895

13. (1R,6R)-6-hydroxy-2-succinylcyclohexa-2,4-diene-1-carboxylate hydrolyase (2-succinylbenzoate-forming), EC 4.2.1.113
   SHCHC -> H2O + Succinylbenzoate  (cytosol)
   Genes: pmz:HMPREF0659_A6052

14. O-Succinylbenzoate:CoA ligase (AMP-forming), EC 6.2.1.26
   Succinylbenzoate + ATP + CoA -> Succinylbenzoyl-CoA + PPi + AMP + H+  (cytosol)
   Genes: pit:PIN17_A1102

15. Naphthoate Synthase, EC 4.1.3.36
   Succinylbenzoyl-CoA + H+ <-> 1,4-Dihydroxy-2-naphthoyl-CoA + H2O  (cytosol)
   Genes: pmz:HMPREF0659_A6050

16. 1,4-dihydroxy-2-naphthoyl-CoA hydrolase, EC 3.1.2.28
   H2O + 1,4-Dihydroxy-2-naphthoyl-CoA -> CoA + H+ + 1-4-Dihydroxy-2-naphthoate  (cytosol)
   Genes: pje:CRM71_05885

17. rxn04673, EC 2.5.1.-
   1-4-Dihydroxy-2-naphthoate + Phytyl diphosphate -> Demethylphylloquinone + CO2 + PPi + 2 H+  (cytosol)
   Genes: pit:PIN17_A1490

18. rxn04674, EC 2.1.1.163
   S-Adenosyl-L-methionine + Demethylphylloquinone -> Vitamin K1 + S-Adenosyl-homocysteine + H+  (cytosol)
   Genes: pje:CRM71_10895

Genes: pfus:ADJ77_09185, mdv:C5Q96_00430, pdt:Prede_0674, pmz:HMPREF0659_A5403, pit:PIN17_A1106, pje:CRM71_05895, pmz:HMPREF0659_A6050, pit:PIN17_A1490, pje:CRM71_05885, bsa:Bacsa_2126, mlq:ASQ50_20260, pit:PIN17_A1102, pje:CRM71_10895, pmz:HMPREF0659_A6052